Terpenoid backbone biosynthesis in an organism or community that the file does not name
Subsystem of iLME620 (saranicolesousa/Project), a genome-scale metabolic model of an organism or community that the file does not name. It holds 13 reactions.

1. acetyl-CoA C-acetyltransferase, EC 2.3.1.9
   2 Acetyl-CoA <=> CoA + Acetoacetyl-CoA  (unknownCompartment1)

2. Hydroxymethylglutaryl CoA synthase, EC 2.3.3.10
   H2O + Acetyl-CoA + Acetoacetyl-CoA => CoA + H+ + Hydroxymethylglutaryl-CoA  (unknownCompartment1)

3. Hydroxymethylglutaryl CoA reductase, EC 1.1.1.34
   2 H+ + Hydroxymethylglutaryl-CoA + 2 NADPH => CoA + 2 NADP+ + (R)-Mevalonate  (unknownCompartment1)

4. (R)-Mevalonate:NAD+ oxidoreductase (CoA-acetylating), EC 1.1.1.88
   CoA + 2 NAD+ + (R)-Mevalonate => 2 H+ + Hydroxymethylglutaryl-CoA + 2 NADH  (unknownCompartment1)

5. mevalonate kinase, EC 2.7.1.36
   ATP + (R)-Mevalonate => ADP + H+ + (R)-5-Phosphomevalonate  (unknownCompartment1)

6. phosphomevalonate kinase, EC 2.7.4.2
   ATP + (R)-5-Phosphomevalonate => ADP + (R)-5-Diphosphomevalonate  (unknownCompartment1)

7. diphosphomevalonate decarboxylase, EC 4.1.1.33
   ATP + (R)-5-Diphosphomevalonate => ADP + Phosphate + CO2 + Isopentenyl diphosphate  (unknownCompartment1)

8. Dimethylallyl-diphosphate:isopentenyl-diphosphate dimethylallyltranstransferase, EC 2.5.1.1
   Dimethylallyl diphosphate + Isopentenyl diphosphate <=> Diphosphate + Geranyl diphosphate  (unknownCompartment1)

9. Geranyl-diphosphate:isopentenyl-diphosphate geranyltrans-transferase, EC 2.5.1.10
   Isopentenyl diphosphate + Geranyl diphosphate <=> Diphosphate + (2E,6E)-farnesyl diphosphate  (unknownCompartment1)

10. geranylgeranyl diphosphate synthase, EC 2.5.1.29
   Isopentenyl diphosphate + (2E,6E)-farnesyl diphosphate => Diphosphate + Geranylgeranyl diphosphate  (unknownCompartment1)

11. geranylgeranyl diphosphate synthase, EC 2.5.1.90
   5 Isopentenyl diphosphate + (2E,6E)-farnesyl diphosphate => 5 Diphosphate + all-trans-Octaprenyl diphosphate  (unknownCompartment1)

12. Undecaprenyl diphosphate synthase, EC 2.5.1, 2.5.1.31, 2.5.1.
   8 Isopentenyl diphosphate + (2E,6E)-farnesyl diphosphate => Undecaprenyl diphosphate + 8 Diphosphate  (unknownCompartment1)

13. isopentenyl-diphosphate D-isomerase, EC 5.3.3.2
   Isopentenyl diphosphate <=> Dimethylallyl diphosphate  (unknownCompartment1)